Threonine and Lysine Metabolism in Escherichia coli str. K-12 substr. MG1655
Subsystem of iJR904 (JBEI/jqmm), a genome-scale metabolic model of Escherichia coli str. K-12 substr. MG1655. It holds 14 reactions and 16 genes.

- L Aspartate + ATP <-> 4 Phospho L aspartate + ADP in the cytosol. aspartate kinase (EC 2.7.2.4), encoded by thrA or metL or lysC.
- L Aspartate 4 semialdehyde + NADP+ + Phosphate <-> 4 Phospho L aspartate + H + Nicotinamide adenine dinucleotide phosphate reduced in the cytosol. aspartate semialdehyde dehydrogenase (EC 1.2.1.11), encoded by asd.
- L Homoserine + NADP+ <-> L Aspartate 4 semialdehyde + H + Nicotinamide adenine dinucleotide phosphate reduced in the cytosol. homoserine dehydrogenase NADPH (EC 1.1.1.3), encoded by metL or thrA.
- L Aspartate 4 semialdehyde + Pyruvate -> 2 3 Dihydrodipicolinate + H + 2 H2O in the cytosol. dihydrodipicolinate synthase (EC 4.2.1.52), encoded by dapA.
- 2 3 Dihydrodipicolinate + H + Nicotinamide adenine dinucleotide phosphate reduced -> NADP+ + 2 3 4 5 Tetrahydrodipicolinate in the cytosol. dihydrodipicolinate reductase NADPH (EC 1.3.1.26), encoded by dapB.
- H2O + Succinyl CoA + 2 3 4 5 Tetrahydrodipicolinate -> CoA + N Succinyl 2 L amino 6 oxoheptanedioate in the cytosol. tetrahydrodipicolinate succinylase (EC 2.3.1.117), encoded by dapD.
- 2 Oxoglutarate + N Succinyl LL 2 6 diaminoheptanedioate <-> L Glutamate + N Succinyl 2 L amino 6 oxoheptanedioate in the cytosol. succinyldiaminopimelate transaminase (EC 2.6.1.17), no gene assigned.
- ATP + L Homoserine -> ADP + H + O Phospho L homoserine in the cytosol. homoserine kinase (EC 2.7.1.39), encoded by thrB.
- H2O + O Phospho L homoserine -> Phosphate + L Threonine in the cytosol. threonine synthase (EC 4.2.3.1), encoded by thrC.
- L Threonine <-> Acetaldehyde + Glycine in the cytosol. Threonine Aldolase (EC 4.1.2.5), encoded by ltaE or glyA.
- H2O + N Succinyl LL 2 6 diaminoheptanedioate -> LL 2 6 Diaminoheptanedioate + Succinate in the cytosol. succinyl diaminopimelate desuccinylase (EC 3.5.1.18), encoded by dapE.
- LL 2 6 Diaminoheptanedioate <-> meso 2 6 Diaminoheptanedioate in the cytosol. diaminopimelate epimerase (EC 5.1.1.7), encoded by dapF.
- meso 2 6 Diaminoheptanedioate + H -> CO2 + L Lysine in the cytosol. diaminopimelate decarboxylase (EC 4.1.1.20), encoded by lysA.
- H + L Lysine -> 1 5 Diaminopentane + CO2 in the cytosol. lysine decarboxylase (EC 4.1.1.18), encoded by ldcC or cadA.

Genes: asd, thrA, metL, lysC, lysA, dapF, dapB, dapA, thrB, ldcC, cadA, dapE, dapD, ltaE, glyA, thrC